One subsystem of Path2Models BMID000000142010, a genome-scale metabolic model of Rhizobium etli (strain CIAT 652): 29 reactions and 33 genes.
The model assigns no subsystems; reactions are grouped by the KEGG pathway of their KEGG reaction, so a group may be only a fragment of its pathway. Arrows are two-way because the pipeline did not curate directions.

- H(+) + NADH(2-) + folate <-> dihydrofolate(2-) + NAD(+) in the intracellular. dihydrofolate:NAD+ oxidoreductase (EC 1.5.1.3), encoded by RHECIAT_CH0002941. KEGG R02235.
- H(+) + NADH(2-) + dihydrofolate(2-) <-> (6S)-5,6,7,8-tetrahydrofolate + NAD(+) in the intracellular. 5,6,7,8-tetrahydrofolate:NAD+ oxidoreductase (EC 1.5.1.3), encoded by RHECIAT_CH0002941. KEGG R00936.
- 2 H(+) + 2 NADH(2-) + folate <-> (6S)-5,6,7,8-tetrahydrofolate + 2 NAD(+) in the intracellular. 5,6,7,8-tetrahydrofolate:NAD+ oxidoreductase (EC 1.5.1.3), encoded by RHECIAT_CH0002941. KEGG R00937.
- H(+) + dihydrofolate(2-) + NADPH <-> NADP(+) + (6S)-5,6,7,8-tetrahydrofolate in the intracellular. 5,6,7,8-tetrahydrofolate:NADP+ oxidoreductase (EC 1.5.1.3), encoded by RHECIAT_CH0002941 or MetaCyc_GH4T_5245_MONOMER or MetaCyc_GH4T_2694_MONOMER or MetaCyc_GH4T_623_MONOMER or MetaCyc_GH4T_2940_MONOMER. KEGG R00939.
- H(+) + NADPH + folate <-> dihydrofolate(2-) + NADP(+) in the intracellular. dihydrofolate:NADP+ oxidoreductase (EC 1.5.1.3), encoded by RHECIAT_CH0002941. KEGG R02236.
- H(+) + dihydrofolate(2-) + ADP + phosphate <-> ATP + L-glutamate + 7,8-dihydropteroate in the intracellular. 7,8-dihydropteroate:L-glutamate ligase (ADP-forming) (EC 6.3.2.12, 6.3.2.17), encoded by RHECIAT_CH0000025. KEGG R02237.
- 2-Amino-4-hydroxy-6-hydroxymethyl-7,8-dihydropteridine diphosphate + 4-aminobenzoate <-> diphosphate(3-) + 7,8-dihydropteroate in the intracellular. 2-amino-4-hydroxy-6-hydroxymethyl-7,8-dihydropteridine-diphosphate:4-aminobenzoate 2-amino-4-hydroxydihydropteridine-6-methenyltransferase (EC 2.5.1.15), encoded by RHECIAT_CH0002434 or MetaCyc_GH4T_2433_MONOMER. KEGG R03067.
- H2O + 7,8-dihydropteroate <-> 4-aminobenzoate + 2-amino-6-(hydroxymethyl)-7,8-dihydropteridin-4-ol in the intracellular. 2-amino-4-hydroxy-6-hydroxymethyl-7,8-dihydropteridine:4-aminobenzoate 2-amino-4-hydroxydihydropteridine-6-methenyltransferase (EC 2.5.1.15), encoded by RHECIAT_CH0002434. KEGG R03066.
- H(+) + 2-Amino-4-hydroxy-6-hydroxymethyl-7,8-dihydropteridine diphosphate + AMP <-> ATP + 2-amino-6-(hydroxymethyl)-7,8-dihydropteridin-4-ol in the intracellular. ATP:2-amino-4-hydroxy-6-hydroxymethyl-7,8-dihydropteridine 6'-pyrophosphotransferase (EC 2.7.6.3), encoded by RHECIAT_CH0002432 or MetaCyc_GH4T_2431_MONOMER. KEGG R03503.
- 7,8-dihydroneopterin <-> glycolaldehyde + 2-amino-6-(hydroxymethyl)-7,8-dihydropteridin-4-ol in the intracellular. 2-amino-4-hydroxy-6-(D-erythro-1,2,3-trihydroxypropyl)-7,8-dihydropteridine glycolaldehyde-lyase (EC 4.1.2.25), encoded by RHECIAT_CH0002433 or MetaCyc_GH4T_2432_MONOMER. KEGG R03504.
- H(+) + pyruvate + 4-aminobenzoate <-> 4-amino-4-deoxychorismate(1-) in the intracellular. 4-amino-4-deoxychorismate pyruvate-lyase (EC 4.1.3.38), encoded by RHECIAT_CH0003804 or MetaCyc_GH4T_1513_MONOMER or MetaCyc_GH4T_3803_MONOMER. KEGG R05553.
- chorismate(2-) + L-glutamine zwitterion <-> 4-amino-4-deoxychorismate(1-) + L-glutamate in the intracellular. chorismate:L-glutamine aminotransferase (EC 2.6.1.85), encoded by RHECIAT_CH0003803 or MetaCyc_GH4T_278_MONOMER or MetaCyc_GH4T_378_MONOMER or MetaCyc_GH4T_3802_MONOMER or MetaCyc_GH4T_3888_MONOMER. KEGG R01716.
- Tetrahydrofolyl-[Glu](n) + ATP + L-glutamate <-> Tetrahydrofolyl-[Glu](n) + ADP + phosphate in the intracellular. Tetrahydrofolyl-[Glu](n):L-glutamate gamma-ligase (ADP-forming) (EC 6.3.2.17), encoded by RHECIAT_CH0000025. KEGG R04241.
- ATP + (6S)-5,6,7,8-tetrahydrofolate + L-glutamate <-> a tetrahydrofolate-glutamate + ADP + phosphate in the intracellular. Tetrahydrofolate:L-glutamate gamma-ligase (ADP-forming) (EC 6.3.2.17), encoded by RHECIAT_CH0000025. KEGG R00942.
- H2O + GTP <-> diphosphate(3-) + cyclic pyranopterin monophosphate hydrate in the intracellular. GTP 8,9-lyase (cyclic pyranopterin monophosphate-forming) (EC 4.1.99.18), encoded by RHECIAT_CH0002263 or RHECIAT_CH0002485. KEGG R09394.
- cyclic pyranopterin monophosphate hydrate + 2 a sulfur acceptor <-> Molybdopterin in the intracellular. R09395, encoded by RHECIAT_CH0001544 or RHECIAT_CH0001545. KEGG R09395.
- H2O + 7,8-dihydroneopterin 3'-triphosphate(4-) <-> H(+) + diphosphate(3-) + 7,8-dihydroneopterin 3'-phosphate(2-) in the intracellular. R04638 (EC 3.6.1.-, 3.6.1.n4), no gene assigned. KEGG R04638.
- phosphate + 7,8-dihydroneopterin <-> 7,8-dihydroneopterin 3'-phosphate(2-) + H2O in the intracellular. R04621 (EC 3.6.1.-), no gene assigned. KEGG R04621.
- 2 H(+) + 2 NADPH + folate <-> 2 NADP(+) + (6S)-5,6,7,8-tetrahydrofolate in the intracellular. 5,6,7,8-tetrahydrofolate:NADP+ oxidoreductase (EC 1.5.1.3), encoded by RHECIAT_CH0002941. KEGG R00940.
- 3 H(+) + 7-cyano-7-deazaguanine + 2 NADPH <-> 7-ammoniomethyl-7-deazaguanine + 2 NADP(+) in the intracellular. 7-aminomethyl-7-carbaguanine:NADP+ oxidoreductase (EC 1.7.1.13), encoded by RHECIAT_CH0003229 or MetaCyc_GH4T_3228_MONOMER. KEGG R07605.
- H(+) + H2O + GTP <-> Formamidopyrimidine nucleoside triphosphate in the intracellular. GTP 8,9-hydrolase (EC 3.5.4.16), encoded by RHECIAT_CH0002289. KEGG R00428.
- H2O + Formamidopyrimidine nucleoside triphosphate <-> 2 H(+) + formate + triaminopyrimidine triphosphate in the intracellular. formamidopyrimidine nucleoside triphosphate amidohydrolase (EC 3.5.4.16), encoded by RHECIAT_CH0002289. KEGG R05046.
- H(+) + triaminopyrimidine triphosphate <-> 2,5-Diamino-6-(5'-triphosphoryl-3',4'-trihydroxy-2'-oxopentyl)- amino-4-oxopyrimidine in the intracellular. 2,5-Diaminopyrimidine nucleoside triphosphate mutase (EC 3.5.4.16), encoded by RHECIAT_CH0002289. KEGG R05048.
- H(+) + H2O + 7,8-dihydroneopterin 3'-triphosphate(4-) <-> 2,5-Diamino-6-(5'-triphosphoryl-3',4'-trihydroxy-2'-oxopentyl)- amino-4-oxopyrimidine in the intracellular. 2-Amino-4-hydroxy-6-(erythro-1,2,3-trihydroxypropyl) dihydropteridine triphosphate hydrolase (EC 3.5.4.16), encoded by RHECIAT_CH0002289. KEGG R04639.
- H(+) + H2O + 7-cyano-7-deazaguanine + ADP + phosphate <-> NH4(+) + ATP + 7-carboxy-7-deazaguanine in the intracellular. 7-carboxy-7-carbaguanine:ammonia ligase (ADP-forming) (EC 6.3.4.20), encoded by RHECIAT_CH0003984. KEGG R09978.
- H(+) + 6-carboxy-5,6,7,8-tetrahydropterin <-> NH4(+) + 7-carboxy-7-deazaguanine in the intracellular. 6-carboxy-5,6,7,8-tetrahydropterin ammonia-lyase (EC 4.3.99.3), encoded by RHECIAT_CH0003986. KEGG R10002.
- 3 H2O + 7,8-dihydroneopterin 3'-triphosphate(4-) <-> 2 H(+) + 3 phosphate + 7,8-dihydroneopterin in the intracellular. 2-Amino-4-hydroxy-6-(erythro-1,2,3-trihydroxypropyl) dihydropteridine triphosphate phosphohydrolase (alkaline optimum) (EC 3.1.3.1), encoded by RHECIAT_CH0002186 or RHECIAT_CH0004389. KEGG R04620.
- H(+) + triphosphate(4-) + 6-pyruvoyl-5,6,7,8-tetrahydropterin <-> H(+) + 7,8-dihydroneopterin 3'-triphosphate(4-) in the intracellular. 2-amino-4-hydroxy-6-(erythro-1,2,3-trihydroxypropyl) dihydropteridine triphosphate lyase (EC 4.2.3.12), encoded by RHECIAT_CH0003985 or MetaCyc_GH4T_3984_MONOMER. KEGG R04286.
- H(+) + H2O + 7,8-dihydroneopterin 3'-triphosphate(4-) <-> 2 H(+) + 6-carboxy-5,6,7,8-tetrahydropterin + triphosphate(4-) + acetaldehyde in the intracellular. 7,8-dihydroneopterin 3'-triphosphate acetaldehyde-lyase (6-carboxy-5,6,7,8-tetrahydropterin and triphosphate-forming) (EC 4.1.2.50), encoded by RHECIAT_CH0003985. KEGG R09959.

Subsystem: Folate biosynthesis